One subsystem of mitoMAP (conservative Mouse-GEM GPR patch) (james-os/Metabolic-pipeline), a genome-scale metabolic model of Mus musculus: 5 reactions and 6 genes.

reaction | equation | compartment | EC | gene rule | PMID
SACCD3m L-Lysine + 2-Oxoglutarate + NADPH + H+ --> N6-(L-1,3-Dicarboxypropyl)-L-lysine + NADP+ + H2O | 2-Oxoglutarate + H + L-Lysine + NADPH ⇌ H2O + NADP + N6-(L-1,3-Dicarboxypropyl)-L-lysine | mitochondrion | 1.5.1.8 | Aass or ENSG00000008311 | -
r0525 N6-(L-1,3-Dicarboxypropyl)-L-lysine+NAD++H2O-->L-Glutamate+L-2-Aminoadipate6-semialdehyde+NADH+H+ | H2O + NAD + N6-(L-1,3-Dicarboxypropyl)-L-lysine ⇌ L-2-Aminoadipate 6-semialdehyde + L-Glutamate + H + NADH | mitochondrion | 1.5.1.9 | Aass or ENSG00000008311 | -
AASAD3m L-2-Aminoadipate6-semialdehyde+NAD++H2O-->L-2-Aminoadipate+NADH+H+ | L-2-Aminoadipate 6-semialdehyde + H2O + NAD → L-2-Aminoadipate + 2 H + NADH | mitochondrion | 1.2.1.31 | Aldh7a1 or ENSG00000164904 | -
r0450 L-2-Aminoadipate+2-Oxoglutarate-->2-Oxoadipate+L-Glutamate | L-2-Aminoadipate + 2-Oxoglutarate ⇌ 2-Oxoadipate + L-Glutamate | mitochondrion | 2.6.1.39 | Aadat or ENSG00000109576 | -
R03103 mitoMap L-2-Aminoadipate6-semialdehyde+NADP++H2O-->L-2-Aminoadipate+NADPH+H+ | L-2-Aminoadipate 6-semialdehyde + H2O + NADP → L-2-Aminoadipate + 2 H + NADPH | mitochondrion | - | Aldh7a1 or ENSG00000164904 | -

Subsystem: Lysine degradation (saccharopine pathway)